One subsystem of model_modified (SysBioChalmers/EnzymeConstrained_humanModels), a genome-scale metabolic model of Homo sapiens: 21 reactions and 36 genes.

1. HMR_0001, EC 3.1.1.34, 3.1.1.23
   chylomicron -> chylomicron remnant + 77243 TAG-chylomicron pool  (extracellular)
   Genes: MGLL or ABHD12 or SDC1 or HSPG2 or ABHD6 or LPL

2. Lipoprotein Lipase, EC 3.1.1.34
   H2O + TAG-chylomicron pool -> 1,2-diacylglycerol-chylomicron pool + fatty acid-chylomicron pool  (extracellular)
   Genes: LPL

3. Triacylglycerol Lipase, EC 3.1.1.3
   1,2-diacylglycerol-chylomicron pool + H2O -> 1-acylglycerol-chylomicron pool + fatty acid-chylomicron pool  (extracellular)
   Genes: PNPLA4 or LIPE or PNPLA3 or LIPG or AADAC or DAGLA or DAGLB or LIPC or CEL or PNLIP or PNPLA2 or LIPF or PNLIPRP1 or PNLIPRP3

4. HMR_0005, EC 3.1.1.23
   1-acylglycerol-chylomicron pool + H2O -> fatty acid-LD-TG1 pool + glycerol  (cytosol)
   Genes: MGLL or ABHD12 or ABHD6

5. HMR_0449, EC 1.1.5.3
   FAD + sn-glycerol-3-phosphate -> DHAP + FADH2  (mitochondria)
   Genes: GPD2

6. HMR_0668, EC 3.1.1.3
   1,2-diacylglycerol-LD-PI pool + H2O -> 1-acylglycerol-LD-PI pool + fatty acid-LD-PI pool  (cytosol)
   Genes: PNPLA4 or LIPE or PNPLA3 or LIPG or AADAC or DAGLA or DAGLB or LIPC or CEL or PNLIP or PNPLA2 or LIPF or PNLIPRP1 or PNLIPRP3

7. HMR_0683, EC 3.1.1.23
   1-acylglycerol-LD-PI pool + H2O -> fatty acid-LD-PI pool + glycerol  (cytosol)
   Genes: MGLL or ABHD12 or ABHD6

8. HMR_0669, EC 3.1.1.3
   1,2-diacylglycerol-LD-PC pool + H2O -> 1-acylglycerol-LD-PC pool + fatty acid-LD-PC pool  (cytosol)
   Genes: PNPLA4 or LIPE or PNPLA3 or LIPG or AADAC or DAGLA or DAGLB or LIPC or CEL or PNLIP or PNPLA2 or LIPF or PNLIPRP1 or PNLIPRP3

9. HMR_0680, EC 3.1.1.23
   1-acylglycerol-LD-PC pool + H2O -> fatty acid-LD-PC pool + glycerol  (cytosol)
   Genes: MGLL or ABHD12 or ABHD6

10. HMR_0670, EC 3.1.1.3
   1,2-diacylglycerol-LD-PE pool + H2O -> 1-acylglycerol-LD-PE pool + fatty acid-LD-PE pool  (cytosol)
   Genes: PNPLA4 or LIPE or PNPLA3 or LIPG or AADAC or DAGLA or DAGLB or LIPC or CEL or PNLIP or PNPLA2 or LIPF or PNLIPRP1 or PNLIPRP3

11. HMR_0681, EC 3.1.1.23
   1-acylglycerol-LD-PE pool + H2O -> fatty acid-LD-PE pool + glycerol  (cytosol)
   Genes: MGLL or ABHD12 or ABHD6

12. HMR_0671, EC 3.1.1.3
   1,2-diacylglycerol-LD-PS pool + H2O -> 1-acylglycerol-LD-PS pool + fatty acid-LD-PS pool  (cytosol)
   Genes: PNPLA4 or LIPE or PNPLA3 or LIPG or AADAC or DAGLA or DAGLB or LIPC or CEL or PNLIP or PNPLA2 or LIPF or PNLIPRP1 or PNLIPRP3

13. HMR_0682, EC 3.1.1.23
   1-acylglycerol-LD-PS pool + H2O -> fatty acid-LD-PS pool + glycerol  (cytosol)
   Genes: MGLL or ABHD12 or ABHD6

14. Triacylglycerol Lipase, EC 3.1.1.3
   1,2-diacylglycerol-LD-SM pool + H2O -> 1-acylglycerol-LD-SM pool + fatty acid-LD-SM pool  (cytosol)
   Genes: PNPLA4 or LIPE or PNPLA3 or LIPG or AADAC or DAGLA or DAGLB or LIPC or CEL or PNLIP or PNPLA2 or LIPF or PNLIPRP1 or PNLIPRP3

15. HMR_0684, EC 3.1.1.23
   1-acylglycerol-LD-SM pool + H2O -> fatty acid-LD-SM pool + glycerol  (cytosol)
   Genes: MGLL or ABHD12 or ABHD6

16. HMR_7588, EC 2.3.1.42
   acyl-CoA-LD-TG2 pool + DHAP -> acylglycerone-phosphate + CoA  (cytosol)
   Genes: GNPAT

17. HMR_0604, EC 2.7.1.107
   1,2-diacylglycerol-LD-TAG pool + ATP -> ADP + phosphatidate-LD-TAG pool  (cytosol)
   Genes: DGKG or DGKA or DGKD or DGKH or DGKB or DGKQ or DGKZ or DGKE or DGKI

18. HMR_0605, EC 2.3.1.20, 2.3.1.22
   1,2-diacylglycerol-LD-TAG pool + acyl-CoA-LD-TG3 pool -> CoA + TAG-LD pool  (cytosol)
   Genes: DGAT2 or MOGAT3 or MOGAT1 or MOGAT2 or DGAT1

19. HMR_0665, EC 3.1.1.3
   H2O + TAG-LD pool -> 1,2-diacylglycerol-LD-TAG pool + fatty acid-LD-TG3 pool  (cytosol)
   Genes: PNPLA4 or LIPE or PNPLA3 or LIPG or AADAC or DAGLA or DAGLB or LIPC or CEL or PNLIP or PNPLA2 or LIPF or PNLIPRP1 or PNLIPRP3

20. HMR_0667, EC 3.1.1.3
   1,2-diacylglycerol-LD-TAG pool + H2O -> 1-acylglycerol-LD-TG1 pool + fatty acid-LD-TG2 pool  (cytosol)
   Genes: PNPLA4 or LIPE or PNPLA3 or LIPG or AADAC or DAGLA or DAGLB or LIPC or CEL or PNLIP or PNPLA2 or LIPF or PNLIPRP1 or PNLIPRP3

21. HMR_0679, EC 3.1.1.23
   1-acylglycerol-LD-TG1 pool + H2O -> fatty acid-LD-TG1 pool + glycerol  (cytosol)
   Genes: MGLL or ABHD12 or ABHD6

Genes: MGLL, ABHD12, SDC1, HSPG2, ABHD6, LPL, PNPLA4, LIPE, PNPLA3, LIPG, AADAC, DAGLA, DAGLB, LIPC, CEL, PNLIP, PNPLA2, LIPF, PNLIPRP1, PNLIPRP3, GPD2, DGKG, DGKA, DGKD, DGKH, DGKB, DGKQ, DGKZ, DGKE, DGKI, DGAT2, MOGAT3, MOGAT1, MOGAT2, DGAT1, GNPAT

Subsystem: Acylglycerides metabolism